One subsystem of KEGGMatrix (TheMEMOLab/SalmonMicrobialGenomeAtlas_SMGA), a genome-scale metabolic model of an organism or community that the file does not name: 20 reactions.
The model file names no subsystems; reactions are grouped by the subsystem or pathway that their identifiers have in BiGG, VMH, KEGG or MetaCyc, so a group may be only a fragment of its pathway.

1. 3-(4-Methylpent-3-en-1-yl)-pent-2-enedioyl-CoA hydro-lyase
   3-Hydroxy-3-(4-methylpent-3-en-1-yl)glutaryl-CoA ⇌ H2O + Isohexenyl-glutaconyl-CoA  (cytosol)

2. Geranoyl-CoA:carbon-dioxide ligase (ADP-forming)
   ATP C10H12N5O13P3 + hco3 + Geranoyl-CoA ⇌ Phosphate + ADP C10H12N5O10P2 + Isohexenyl-glutaconyl-CoA  (cytosol)

3. geraniol:NADP+ oxidoreductase
   NADP+ + Geraniol ⇌ H+ + NADPH + Geranial  (cytosol)

4. rxn07875
   H2O + NAD+ + Geranial ⇌ H+ + NADH + Geranic acid  (cytosol)

5. rxn07886
   CoA + Geranic acid ⇌ H2O + trans-Geranyl-CoA  (cytosol)

6. rxn07887
   trans-Geranyl-CoA ⇌ Geranoyl-CoA  (cytosol)

7. rxn07878
   A + Citronellyl-CoA ⇌ AH2 + Geranoyl-CoA  (cytosol)

8. rxn07888
   Neral ⇌ Geranial  (cytosol)

9. rxn07872
   NADP+ + Nerol ⇌ H+ + NADPH + Neral  (cytosol)

10. rxn07873
   NADP+ + beta-Citronellol ⇌ H+ + NADPH + (R)-(+)-Citronellal  (cytosol)

11. rxn07876
   H2O + NAD+ + (R)-(+)-Citronellal ⇌ H+ + NADH + Citronellate  (cytosol)

12. citronellyl-CoA ligase
   ATP C10H12N5O13P3 + CoA + Citronellate ⇌ Diphosphate + AMP C10H12N5O7P + Citronellyl-CoA  (cytosol)

13. rxn07885
   H2O + NAD+ + (S)-(-)-Citronellal ⇌ H+ + NADH + Citronellate  (cytosol)

14. rxn07874
   NADP+ + (-)-Citronellol ⇌ H+ + NADPH + (S)-(-)-Citronellal  (cytosol)

15. 3-hydroxy-3-(4-methylpent-3-en-1-yl)glutaryl-CoA acetate-lyase
   3-Hydroxy-3-(4-methylpent-3-en-1-yl)glutaryl-CoA ⇌ ac + 7-Methyl-3-oxo-6-octenoyl-CoA  (cytosol)

16. 7-methyl-3-oxo-6-octenoyl-CoA:acetyl-CoA C-acyltransferase
   CoA + 7-Methyl-3-oxo-6-octenoyl-CoA ⇌ Acetyl-CoA + 5-Methylhex-4-enoyl-CoA  (cytosol)

17. rxn07881
   FAD + 5-Methylhex-4-enoyl-CoA ⇌ FADH2 + (2E)-5-Methylhexa-2,4-dienoyl-CoA  (cytosol)

18. 3-hydroxy-5-methylhex-4-enoyl-CoA hydro-lyase
   H2O + (2E)-5-Methylhexa-2,4-dienoyl-CoA ⇌ 3-Hydroxy-5-methylhex-4-enoyl-CoA  (cytosol)

19. 3-hydroxy-5-methylhex-4-enoyl-CoA:NAD+ oxidoreductase
   NAD+ + 3-Hydroxy-5-methylhex-4-enoyl-CoA ⇌ H+ + NADH + 5-Methyl-3-oxo-4-hexenoyl-CoA  (cytosol)

20. 3-methylcrotonyl-CoA:acetyl-CoA C-acyltransferase
   CoA + 5-Methyl-3-oxo-4-hexenoyl-CoA ⇌ Acetyl-CoA + Dimethylacryloyl-CoA  (cytosol)

Subsystem: Geraniol degradation